A KEGG organism pathway
Organism: Erwinia tasmaniensis (Prokaryotes > Bacteria > Enterobacteria > Erwinia) (part 7 of 8)
The steps and any description are KEGG's general ones. This genome's genes are matched to them by orthology.

## Further reactions
  Riboflavin <=> FMN. FMN + H2O <=> Riboflavin + Orthophosphate (R00548, EC 3.1.3.102). Catalysed by FMN hydrolase / 5-amino-6-(5-phospho-D-ribitylamino)uracil phosphatase: ETA_02180.
  Thiamin diphosphate <=> Thiamin monophosphate. Thiamin diphosphate + H2O <=> Thiamin monophosphate + Orthophosphate (R00615, EC 3.6.1.-). Catalysed by ribosome biogenesis GTPase / thiamine phosphate phosphatase: engC.
  Thiamin diphosphate <=> Thiamin triphosphate. Thiamin diphosphate + ADP <=> Thiamin triphosphate + AMP (R11319, EC 2.7.4.3). Catalysed by adenylate kinase: adk.
  Inositol 1-phosphate <=> myo-Inositol. Inositol 1-phosphate + H2O <=> myo-Inositol + Orthophosphate (R01185, EC 3.1.3.25). Catalysed by myo-inositol-1(or 4)-monophosphatase: suhB.
  myo-Inositol <=> 2,4,6/3,5-Pentahydroxycyclohexanone. myo-Inositol + NAD+ <=> 2,4,6/3,5-Pentahydroxycyclohexanone + NADH + H+ (R01183, EC 1.1.1.18). Catalysed by myo-inositol 2-dehydrogenase / D-chiro-inositol 1-dehydrogenase: iolG (ETA_32880).
  2,4,6/3,5-Pentahydroxycyclohexanone <=> 3D-3,5/4-Trihydroxycyclohexane-1,2-dione. 2,4,6/3,5-Pentahydroxycyclohexanone <=> 3D-3,5/4-Trihydroxycyclohexane-1,2-dione + H2O (R02782, EC 4.2.1.44). Catalysed by inosose dehydratase: iolE (ETA_32860), ETA_33740.
  3D-3,5/4-Trihydroxycyclohexane-1,2-dione <=> 5-Deoxy-D-glucuronate. 3D-3,5/4-Trihydroxycyclohexane-1,2-dione + H2O <=> 5-Deoxy-D-glucuronate (R08603, EC 3.7.1.22). Catalysed by 3D-(3,5/4)-trihydroxycyclohexane-1,2-dione acylhydrolase (decyclizing): iolD (ETA_32890).
  5-Deoxy-D-glucuronate <=> 2-Deoxy-5-keto-D-gluconic acid (R08503, EC 5.3.1.30). Catalysed by 5-deoxy-glucuronate isomerase: iolB (ETA_32920).
  2-Polyprenyl-6-methoxyphenol <=> 2-Polyprenyl-6-methoxy-1,4-benzoquinone. 2-Polyprenyl-6-methoxyphenol + Oxygen <=> 2-Polyprenyl-6-methoxy-1,4-benzoquinone + H2O (R08773, EC 1.14.13.-). Catalysed by 2-octaprenyl-6-methoxyphenol hydroxylase: visB.
  2-Polyprenyl-6-methoxy-1,4-benzoquinone <=> 2-Polyprenyl-3-methyl-6-methoxy-1,4-benzoquinone. 2-Polyprenyl-6-methoxy-1,4-benzoquinone + S-Adenosyl-L-methionine <=> 2-Polyprenyl-3-methyl-6-methoxy-1,4-benzoquinone + S-Adenosyl-L-homocysteine (R08774). Catalysed by demethylmenaquinone methyltransferase / 2-methoxy-6-polyprenyl-1,4-benzoquinol methylase: ubiE.
  2-Polyprenyl-3-methyl-6-methoxy-1,4-benzoquinone <=> 2-Polyprenyl-3-methyl-5-hydroxy-6-methoxy-1,4-benzoquinone. 2-Polyprenyl-3-methyl-6-methoxy-1,4-benzoquinone + Reduced acceptor + Oxygen <=> 2-Polyprenyl-3-methyl-5-hydroxy-6-methoxy-1,4-benzoquinone + Acceptor + H2O (R08775, EC 1.14.13.-). Catalysed by 3-demethoxyubiquinol 3-hydroxylase: ubiF.
  Links Ubiquinol and Ubiquinone. 2 Ubiquinol + Oxygen + 4 H+ <=> 2 Ubiquinone + 2 H2O + 4 H+ (R11325, EC 7.1.1.7). Catalysed by cytochrome bd ubiquinol oxidase subunit I: cydA (ETA_23000), cioA (ETA_23720); cytochrome bd ubiquinol oxidase subunit II: cydB (ETA_22990), cioB (ETA_23730).
  Links Ubiquinol and Ubiquinone. 2 Ubiquinol + Oxygen + 8 H+ <=> 2 Ubiquinone + 2 H2O + 8 H+ (R11335, EC 7.1.1.3). Catalysed by cytochrome o ubiquinol oxidase subunit II: cyoA (ETA_25150); cytochrome o ubiquinol oxidase subunit I: cyoB (ETA_25160).
  meso-2,6-Diaminoheptanedioate <=> UDP-N-acetylmuramoyl-L-alanyl-gamma-D-glutamyl-meso-2,6-diaminopimelate. ATP + UDP-N-acetylmuramoyl-L-alanyl-D-glutamate + meso-2,6-Diaminoheptanedioate <=> ADP + Orthophosphate + UDP-N-acetylmuramoyl-L-alanyl-gamma-D-glutamyl-meso-2,6-diaminopimelate (R02788, EC 6.3.2.13). Catalysed by UDP-N-acetylmuramoyl-L-alanyl-D-glutamate--2,6-diaminopimelate ligase: murE (ETA_07500).
  UDP-N-acetylmuramoyl-L-alanyl-gamma-D-glutamyl-meso-2,6-diaminopimelate <=> UDP-N-acetylmuramoyl-L-alanyl-D-glutamyl-6-carboxy-L-lysyl-D-alanyl-D-alanine. ATP + UDP-N-acetylmuramoyl-L-alanyl-gamma-D-glutamyl-meso-2,6-diaminopimelate + D-Alanyl-D-alanine <=> ADP + Orthophosphate + UDP-N-acetylmuramoyl-L-alanyl-D-glutamyl-6-carboxy-L-lysyl-D-alanyl-D-alanine (R04617, EC 6.3.2.10). Catalysed by UDP-N-acetylmuramoyl-tripeptide--D-alanyl-D-alanine ligase: murF (ETA_07510).
  UDP-N-acetylmuramoyl-L-alanyl-D-glutamyl-6-carboxy-L-lysyl-D-alanyl-D-alanine <=> Undecaprenyl-diphospho-N-acetylmuramoyl-L-alanyl-D-glutamyl-meso-2,6-diaminopimeloyl-D-alanyl-D-alanine. UDP-N-acetylmuramoyl-L-alanyl-D-glutamyl-6-carboxy-L-lysyl-D-alanyl-D-alanine + di-trans,poly-cis-Undecaprenyl phosphate <=> UMP + Undecaprenyl-diphospho-N-acetylmuramoyl-L-alanyl-D-glutamyl-meso-2,6-diaminopimeloyl-D-alanyl-D-alanine (R05630, EC 2.7.8.13). Catalysed by phospho-N-acetylmuramoyl-pentapeptide-transferase: mraY (ETA_07520).
  Undecaprenyl-diphospho-N-acetylmuramoyl-L-alanyl-D-glutamyl-meso-2,6-diaminopimeloyl-D-alanyl-D-alanine <=> Undecaprenyl-diphospho-N-acetylmuramoyl-(N-acetylglucosamine)-L-alanyl-D-glutamyl-meso-2,6-diaminopimeloyl-D-alanyl-D-alanine. Undecaprenyl-diphospho-N-acetylmuramoyl-L-alanyl-D-glutamyl-meso-2,6-diaminopimeloyl-D-alanyl-D-alanine + UDP-N-acetyl-alpha-D-glucosamine <=> Undecaprenyl-diphospho-N-acetylmuramoyl-(N-acetylglucosamine)-L-alanyl-D-glutamyl-meso-2,6-diaminopimeloyl-D-alanyl-D-alanine + UDP (R05032, EC 2.4.1.227). Catalysed by UDP-N-acetylglucosamine--N-acetylmuramyl-(pentapeptide) pyrophosphoryl-undecaprenol N-acetylglucosamine transferase: murG (ETA_07550).
  UDP-glucose <=> D-Glucose 1-phosphate. UDP-glucose + H2O <=> UMP + D-Glucose 1-phosphate (R00287, EC 3.6.1.9). Catalysed by nucleoside triphosphate diphosphatase: mazG.
  Sucrose <=> D-Glucose + D-Fructose. Sucrose + H2O <=> D-Fructose + D-Glucose (R00801, EC 3.2.1.10, 3.2.1.26). Catalysed by oligo-1,6-glucosidase: palI; beta-fructofuranosidase: scrB (ETA_09550), scrB (ETA_18710), cscA (ETA_18900).
  D-Glucose <=> Sucrose. D-Glucose + Levan <=> Sucrose + Levan (R05140, EC 2.4.1.10). Catalysed by levansucrase: lsc (ETA_34670).
  alpha,alpha-Trehalose <=> D-Glucose. alpha,alpha-Trehalose + H2O <=> 2 D-Glucose (R00010, EC 3.2.1.28). Catalysed by alpha,alpha-trehalase: treA (ETA_19330), treF (ETA_30480).
  UDP-glucose <=> alpha,alpha'-Trehalose 6-phosphate. UDP-glucose + alpha-D-Glucose 6-phosphate <=> UDP + alpha,alpha'-Trehalose 6-phosphate (R02737, EC 2.4.1.15). Catalysed by trehalose 6-phosphate synthase: otsA (ETA_14570).
  alpha,alpha'-Trehalose 6-phosphate <=> D-Glucose. H2O + alpha,alpha'-Trehalose 6-phosphate <=> D-Glucose + D-Glucose 6-phosphate (R00837, EC 3.2.1.122). Catalysed by maltose-6'-phosphate glucosidase: aglB (ETA_14010).
  alpha,alpha'-Trehalose 6-phosphate <=> alpha,alpha-Trehalose. alpha,alpha'-Trehalose 6-phosphate + H2O <=> alpha,alpha-Trehalose + Orthophosphate (R02778, EC 3.1.3.12). Catalysed by trehalose 6-phosphate phosphatase: otsB (ETA_14560).
  UDP-glucose <=> Cellulose. UDP-glucose + Cellulose <=> UDP + Cellulose (R02889, EC 2.4.1.12). Catalysed by cellulose synthase (UDP-forming): bscA (ETA_33920).
  Cellobiose <=> D-Glucose. Cellobiose + H2O <=> 2 D-Glucose (R00306, EC 3.2.1.21). Catalysed by beta-glucosidase: bglX.
  Cellodextrin <=> Cellobiose. Cellodextrin + (n-2) H2O <=> (n-2) D-Glucose + Cellobiose (R02887, EC 3.2.1.21). Catalysed by beta-glucosidase: bglX.
  beta-D-Glucoside <=> D-Glucose. beta-D-Glucoside + H2O <=> D-Glucose + ROH (R03527, EC 3.2.1.21). Catalysed by beta-glucosidase: bglX.
  L-Arabinose <=> L-Ribulose (R01761, EC 5.3.1.4). Catalysed by L-arabinose isomerase: araA (ETA_17720).
  O-Succinyl-L-homoserine <=> 2-Oxobutanoate. O-Succinyl-L-homoserine + H2O <=> 2-Oxobutanoate + Succinate + Ammonia (R00999, EC 2.5.1.48). Catalysed by cystathionine gamma-synthase: metB.
  O-Succinyl-L-homoserine <=> L-Homocysteine. O-Succinyl-L-homoserine + Hydrogen sulfide <=> L-Homocysteine + Succinate (R01288, EC 2.5.1.48). Catalysed by cystathionine gamma-synthase: metB.
  Indolepyruvate <=> Indole-3-acetaldehyde. Indolepyruvate <=> Indole-3-acetaldehyde + CO2 (R01974, EC 4.1.1.74). Catalysed by indolepyruvate decarboxylase: ipdC (ETA_11130).
  3-Hydroxyanthranilate <=> Cinnavalininate. 2 3-Hydroxyanthranilate + 4 Oxygen <=> Cinnavalininate + 2 Superoxide + 2 Hydrogen peroxide + 2 H+ (R02670, EC 1.11.1.21, 1.11.1.6). Catalysed by catalase: ETA_17240; catalase-peroxidase: katG.
  Nicotinate D-ribonucleotide <=> Nicotinate. Nicotinate D-ribonucleotide + Diphosphate + ADP + Orthophosphate <=> Nicotinate + 5-Phospho-alpha-D-ribose 1-diphosphate + ATP + H2O + H+ (R01724, EC 6.3.4.21). Catalysed by nicotinate phosphoribosyltransferase: pncB (ETA_21230).
  Nicotinate <=> Nicotinamide. Nicotinamide + H2O <=> Nicotinate + Ammonia (R01268, EC 3.5.1.19). Catalysed by nicotinamidase/pyrazinamidase: pncA (ETA_15630).
  Nicotinate D-ribonucleotide <=> Deamino-NAD+. Deamino-NAD+ + H2O <=> AMP + Nicotinate D-ribonucleotide (R03004, EC 3.6.1.22, 3.6.1.9). Catalysed by NAD+ diphosphatase: nudC (ETA_01730); nucleoside triphosphate diphosphatase: mazG.
  Nicotinate D-ribonucleotide <=> Nicotinate D-ribonucleoside. Nicotinate D-ribonucleotide + H2O <=> Nicotinate D-ribonucleoside + Orthophosphate (R03346, EC 3.1.3.5). Catalysed by 5'-nucleotidase: nagD; 5'/3'-nucleotidase: surE; 5'-nucleotidase / UDP-sugar diphosphatase: ushA.
  Nicotinate D-ribonucleoside <=> Nicotinate. Nicotinate D-ribonucleoside + Orthophosphate <=> Nicotinate + alpha-D-Ribose 1-phosphate + H+ (R02295, EC 2.4.2.1). Catalysed by purine-nucleoside phosphorylase: deoD.
  NAD+ <=> NADP+. ATP + NAD+ <=> ADP + NADP+ (R00104, EC 2.7.1.23). Catalysed by NAD+ kinase: ppnK (ETA_09770).
  NAD+ <=> NADP+. NADPH + NAD+ <=> NADP+ + NADH (R00112, EC 1.6.1.1). Catalysed by NAD(P) transhydrogenase: udhA (ETA_01400).
  NAD+ <=> Nicotinamide. NAD+ + Histone N6-acetyl-L-lysine + H2O <=> Nicotinamide + Histone-L-lysine + O-Acetyl-ADP-ribose + H+ (R10633, EC 2.3.1.286). Catalysed by NAD-dependent protein deacetylase/lipoamidase: npdA (ETA_19750).
  NAD+ <=> Nicotinamide. NAD+ + Protein N6-acetyl-L-lysine + H2O <=> Nicotinamide + Protein lysine + O-Acetyl-ADP-ribose + H+ (R10634, EC 2.3.1.286). Catalysed by NAD-dependent protein deacetylase/lipoamidase: npdA.
  dGDP <=> dGTP. dGTP + Pyruvate <=> dGDP + Phosphoenolpyruvate (R01858, EC 2.7.1.40). Catalysed by pyruvate kinase: pykA, ETA_18130.
  dGDP <=> dGMP. ATP + dGMP <=> ADP + dGDP (R02090, EC 2.7.4.8). Catalysed by guanylate kinase: gmk.
  dCDP <=> dCMP. ATP + dCMP <=> ADP + dCDP (R01665, EC 2.7.4.25). Catalysed by CMP/dCMP kinase: cmk.
  2-(alpha-D-Mannosyl)-3-phosphoglycerate <=> 2-O-(alpha-D-Mannosyl)-D-glycerate. 2-(alpha-D-Mannosyl)-3-phosphoglycerate + H2O <=> 2-O-(alpha-D-Mannosyl)-D-glycerate + Orthophosphate (R05790, EC 3.1.3.70). Catalysed by mannosyl-3-phosphoglycerate phosphatase: yedP (ETA_20040).
  L-Alanine <=> D-Alanine (R00401, EC 5.1.1.1). Catalysed by alanine racemase: dadB (ETA_15450).
  Formate <=> Oxalate. Oxalate <=> Formate + CO2 (R00522, EC 4.1.1.2). Catalysed by oxalate decarboxylase: oxdD (ETA_13730).
  Indole <=> L-Tryptophan. L-Serine + Indole <=> L-Tryptophan + H2O (R00674, EC 4.2.1.20). Catalysed by tryptophan synthase alpha chain: trpA; tryptophan synthase beta chain: trpB.
  3-Dehydroshikimate <=> Shikimate. Shikimate + PQQ <=> 3-Dehydroshikimate + PQQH2 (R02415, EC 1.1.5.8). Catalysed by quinate dehydrogenase (quinone): quiA (ETA_10330).
  Pyridoxal phosphate <=> Pyridoxamine phosphate. Pyridoxamine phosphate + H2O + Oxygen <=> Pyridoxal phosphate + Ammonia + Hydrogen peroxide (R00277, EC 1.4.3.5). Catalysed by pyridoxamine 5'-phosphate oxidase: pdxH.
  Pyridoxamine phosphate <=> Pyridoxamine. ATP + Pyridoxamine <=> ADP + Pyridoxamine phosphate (R02493, EC 2.7.1.35). Catalysed by pyridoxine kinase: pdxY.
  D-Gluconic acid <=> D-Glucono-1,5-lactone. D-Glucono-1,5-lactone + H2O <=> D-Gluconic acid (R01519, EC 3.1.1.17). Catalysed by gluconolactonase: ETA_33580.
  D-Glucono-1,5-lactone <=> beta-D-Glucose. beta-D-Glucose + NAD+ <=> D-Glucono-1,5-lactone + NADH + H+ (R01520, EC 1.1.1.47). Catalysed by glucose 1-dehydrogenase: gdh (ETA_30410).
  D-Glucono-1,5-lactone <=> beta-D-Glucose. beta-D-Glucose + NADP+ <=> D-Glucono-1,5-lactone + NADPH + H+ (R01521, EC 1.1.1.47). Catalysed by glucose 1-dehydrogenase: gdh.
  D-Glucono-1,5-lactone <=> D-Glucose. D-Glucose + Ubiquinone <=> D-Glucono-1,5-lactone + Ubiquinol (R06620, EC 1.1.5.2). Catalysed by quinoprotein glucose dehydrogenase: gcd (ETA_23850).
  D-Gluconic acid <=> 6-Phospho-D-gluconate. ATP + D-Gluconic acid <=> ADP + 6-Phospho-D-gluconate (R01737, EC 2.7.1.12). Catalysed by gluconokinase: gntK (ETA_32520).
  O-Phospho-L-serine <=> L-Cysteine. O-Phospho-L-serine + Hydrogen sulfide <=> L-Cysteine + Orthophosphate (R07274, EC 2.5.1.47). Catalysed by cysteine synthase: cysK, ETA_27490.
  Thiamine <=> Thiamin monophosphate. ATP + Thiamine <=> ADP + Thiamin monophosphate (R02134, EC 2.7.1.89). Catalysed by thiamine kinase: thiK (ETA_20100).
  Thymine <=> Thymidine. Thymidine + Orthophosphate <=> Thymine + 2-Deoxy-D-ribose 1-phosphate (R01570, EC 2.4.2.2, 2.4.2.4). Catalysed by thymidine phosphorylase: deoA (ETA_06670); purine/pyrimidine-nucleoside phosphorylase: ETA_25560.
  Thymidine <=> dTMP. ATP + Thymidine <=> ADP + dTMP (R01567, EC 2.7.1.21). Catalysed by thymidine kinase: tdk (ETA_15800).
  dTTP <=> dTMP. dTTP + H2O <=> dTMP + Diphosphate (R11323, EC 3.6.1.9, 3.6.1.-). Catalysed by nucleoside triphosphate diphosphatase: mazG; nucleoside triphosphate pyrophosphatase: yhdE.
  dTMP <=> Thymine. dTMP + H2O <=> Thymine + 2-Deoxy-D-ribose 1-phosphate (R12956, EC 3.2.2.10). Catalysed by pyrimidine/purine-5'-nucleotide nucleosidase: ygdH.
  Thymidine <=> dTMP. dTMP + H2O <=> Thymidine + Orthophosphate (R01569, EC 3.1.3.5, 3.1.3.89, 3.1.3.-). Catalysed by 5'-nucleotidase: nagD; 5'/3'-nucleotidase: surE; 5'-deoxynucleotidase: yfbR; pyrimidine 5'-nucleotidase: yjjG; 5'-nucleotidase / UDP-sugar diphosphatase: ushA.
  7,8-Diaminononanoate <=> 8-Amino-7-(carboxyamino)nonanoate. 7,8-Diaminononanoate + CO2 <=> 8-Amino-7-(carboxyamino)nonanoate (R12933, EC 6.3.3.3). Catalysed by dethiobiotin synthetase: ETA_17570, bioD.
  3-Hydroxypimeloyl-CoA <=> 3-Oxopimeloyl-CoA. 3-Hydroxypimeloyl-CoA + NAD+ <=> 3-Oxopimeloyl-CoA + NADH + H+ (R05305, EC 1.1.1.35). Catalysed by 3-hydroxyacyl-CoA dehydrogenase / enoyl-CoA hydratase / 3-hydroxybutyryl-CoA epimerase: fadJ; 3-hydroxyacyl-CoA dehydrogenase / enoyl-CoA hydratase / 3-hydroxybutyryl-CoA epimerase / enoyl-CoA isomerase: fadB.
  3-Oxopimeloyl-CoA <=> Glutaryl-CoA. 3-Oxopimeloyl-CoA + CoA <=> Glutaryl-CoA + Acetyl-CoA (R05586, EC 2.3.1.16). Catalysed by acetyl-CoA acyltransferase: fadA, fadI.
  Biotin <=> Biotinyl-5'-AMP. ATP + Biotin <=> Diphosphate + Biotinyl-5'-AMP (R01074, EC 6.3.4.15). Catalysed by BirA family transcriptional regulator, biotin operon repressor / biotin---[acetyl-CoA-carboxylase] ligase: birA (ETA_01460).
  Biotinyl-5'-AMP <=> Holo-[carboxylase]. Biotinyl-5'-AMP + Apo-[carboxylase] <=> AMP + Holo-[carboxylase] (R05145, EC 6.3.4.15). Catalysed by BirA family transcriptional regulator, biotin operon repressor / biotin---[acetyl-CoA-carboxylase] ligase: birA.
  (S)-Allantoin <=> (R)(-)-Allantoin (R03925, EC 5.1.99.3). Catalysed by allantoin racemase: ETA_26310.
  Allantoate <=> (S)-Ureidoglycine. Allantoate + H2O <=> (S)-Ureidoglycine + Ammonia + CO2 (R02423, EC 3.5.3.9). Catalysed by allantoate deiminase: amaB (ETA_26160).
  Urea <=> Urea-1-carboxylate. ATP + Urea + HCO3- <=> ADP + Orthophosphate + Urea-1-carboxylate (R00774, EC 6.3.4.6). Catalysed by urea/guanidine carboxylase: uahA (ETA_06880).
  Urea-1-carboxylate <=> CO2. Urea-1-carboxylate + H2O <=> 2 CO2 + 2 Ammonia (R00005, EC 3.5.1.54). Catalysed by allophanate hydrolase: ETA_06890.
  HCO3- <=> CO2. HCO3- + H+ <=> CO2 + H2O (R10092, EC 4.2.1.1). Catalysed by carbonic anhydrase: yadF (ETA_08520), ETA_17100, ETA_28930.
  (S)-Ureidoglycine <=> Glycine. (S)-Ureidoglycine + Glyoxylate <=> Glycine + Oxalureate (R10908, EC 2.6.1.112). Catalysed by (S)-ureidoglycine---glyoxylate transaminase: pucG (ETA_26170).
  Starch <=> Dextrin. Starch <=> Dextrin + Maltose (R02112, EC 3.2.1.1). Catalysed by alpha-amylase: amyA (ETA_14200).
  Maltodextrin <=> Maltose. Maltodextrin + H2O <=> Maltose (R11262, EC 3.2.1.1). Catalysed by alpha-amylase: amyA.
  Maltose <=> D-Glucose. Amylose + n D-Glucose <=> n Maltose (R05196, EC 2.4.1.25). Catalysed by 4-alpha-glucanotransferase: malQ.
  Tetrahydrobiopterin <=> 7,8-Dihydrobiopterin. Tetrahydrobiopterin + NADP+ <=> 7,8-Dihydrobiopterin + NADPH + H+ (R11765, EC 1.5.1.3). Catalysed by dihydrofolate reductase: folA.
  O-Acetyl-L-serine <=> S-Sulfo-L-cysteine. O-Acetyl-L-serine + Thiosulfate <=> S-Sulfo-L-cysteine + Acetate (R03132, EC 2.5.1.144). Catalysed by S-sulfo-L-cysteine synthase (O-acetyl-L-serine-dependent): cysM (ETA_10940).
  Naringenin <=> Naringenin 7-O-beta-D-glucoside. Naringenin 7-O-beta-D-glucoside + H2O <=> Naringenin + beta-D-Glucose (R13081, EC 3.2.1.21). Catalysed by beta-glucosidase: bglX.
  Tyramine <=> 4-Hydroxyphenylacetaldehyde. Tyramine + H2O + Oxygen <=> 4-Hydroxyphenylacetaldehyde + Ammonia + Hydrogen peroxide (R02382, EC 1.4.3.-). Catalysed by tyramine oxidase subunit A: ETA_33120; tyramine oxidase subunit B: ETA_33140.
  L-2,4-Diaminobutanoate <=> 1,3-Diaminopropane. L-2,4-Diaminobutanoate <=> 1,3-Diaminopropane + CO2 (R07650, EC 4.1.1.86). Catalysed by L-2,4-diaminobutyrate decarboxylase: ddc (ETA_04470), ETA_30280.
  (S)-4-Hydroxymandelonitrile <=> Dhurrin. Dhurrin + H2O <=> (S)-4-Hydroxymandelonitrile + beta-D-Glucose (R10035, EC 3.2.1.21). Catalysed by beta-glucosidase: bglX.
  Reduced FMN <=> FMN. Reduced FMN + NADP+ <=> FMN + NADPH + H+ (R05706, EC 1.5.1.38, 1.5.1.39). Catalysed by FMN reductase: ycbP; FMN reductase [NAD(P)H]: ETA_14360.
  Reduced FMN <=> Prenylated FMNH2. Dimethylallyl phosphate + Reduced FMN <=> Prenylated FMNH2 + Orthophosphate (R11225, EC 2.5.1.129). Catalysed by flavin prenyltransferase: ubiX.
  L-Ribulose 5-phosphate <=> L-Ribulose. ATP + L-Ribulose <=> ADP + L-Ribulose 5-phosphate (R02439, EC 2.7.1.16). Catalysed by L-ribulokinase: araB.
  S-(Hydroxymethyl)glutathione <=> S-Formylglutathione. S-(Hydroxymethyl)glutathione + NAD+ <=> S-Formylglutathione + NADH + H+ (R06983, EC 1.1.1.284). Catalysed by S-(hydroxymethyl)glutathione dehydrogenase / alcohol dehydrogenase: adhC.
  S-Formylglutathione <=> Formate. S-Formylglutathione + H2O <=> Formate + Glutathione (R00527, EC 3.1.2.12). Catalysed by S-formylglutathione hydrolase: yeiG (ETA_12840).
  Molybdoenzyme molybdenum cofactor <=> Guanylyl molybdenum cofactor. Molybdoenzyme molybdenum cofactor + GTP <=> Guanylyl molybdenum cofactor + Diphosphate (R11581, EC 2.7.7.77). Catalysed by molybdenum cofactor guanylyltransferase: mobA (ETA_00200).
  Dopamine <=> 3,4-Dihydroxyphenylacetaldehyde. Dopamine + H2O + Oxygen <=> 3,4-Dihydroxyphenylacetaldehyde + Ammonia + Hydrogen peroxide (R04300, EC 1.4.3.-). Catalysed by tyramine oxidase subunit A: ETA_33120; tyramine oxidase subunit B: ETA_33140.
  5-Oxoproline <=> L-Glutamate. ATP + 5-Oxoproline + 2 H2O <=> ADP + Orthophosphate + L-Glutamate (R00251, EC 3.5.2.9). Catalysed by 5-oxoprolinase (ATP-hydrolysing) subunit A: ETA_23140; 5-oxoprolinase (ATP-hydrolysing) subunit B: ETA_23160; 5-oxoprolinase (ATP-hydrolysing) subunit C: ETA_23150.
  Propanoate <=> Propanoyl-CoA. ATP + Propanoate + CoA <=> AMP + Diphosphate + Propanoyl-CoA (R00925, EC 6.2.1.1). Catalysed by acetyl-CoA synthetase: acs.
  Propanoate <=> Propanoyl phosphate. ATP + Propanoate <=> ADP + Propanoyl phosphate (R01353, EC 2.7.2.1). Catalysed by acetate kinase: ackA.
  D-Tagatose 6-phosphate <=> D-Tagatose 1,6-bisphosphate. D-Tagatose 6-phosphate + ATP <=> D-Tagatose 1,6-bisphosphate + ADP (R03236, EC 2.7.1.11). Catalysed by 6-phosphofructokinase 1: pfkA.
  D-Tagatose 6-phosphate <=> D-Tagatose 1,6-bisphosphate. CTP + D-Tagatose 6-phosphate <=> CDP + D-Tagatose 1,6-bisphosphate (R03237, EC 2.7.1.11). Catalysed by 6-phosphofructokinase 1: pfkA.
  D-Tagatose 6-phosphate <=> D-Tagatose 1,6-bisphosphate. UTP + D-Tagatose 6-phosphate <=> UDP + D-Tagatose 1,6-bisphosphate (R03238, EC 2.7.1.11). Catalysed by 6-phosphofructokinase 1: pfkA.
  D-Tagatose 6-phosphate <=> D-Tagatose 1,6-bisphosphate. ITP + D-Tagatose 6-phosphate <=> IDP + D-Tagatose 1,6-bisphosphate (R03239, EC 2.7.1.11). Catalysed by 6-phosphofructokinase 1: pfkA.
  myo-Inositol 4-phosphate <=> myo-Inositol. myo-Inositol 4-phosphate + H2O <=> myo-Inositol + Orthophosphate (R01186, EC 3.1.3.25). Catalysed by myo-inositol-1(or 4)-monophosphatase: suhB.
  Putrescine <=> N-Acetylputrescine. Acetyl-CoA + Putrescine <=> CoA + N-Acetylputrescine (R01154, EC 2.3.1.57). Catalysed by diamine N-acetyltransferase: speG (ETA_09430).
  3,4-Dihydroxymandelaldehyde <=> 3,4-Dihydroxyphenylethyleneglycol. 3,4-Dihydroxyphenylethyleneglycol + NAD+ <=> 3,4-Dihydroxymandelaldehyde + NADH + H+ (R04880, EC 1.1.1.1). Catalysed by S-(hydroxymethyl)glutathione dehydrogenase / alcohol dehydrogenase: adhC; acetaldehyde dehydrogenase / alcohol dehydrogenase: adhE; alcohol dehydrogenase, propanol-preferring: adhP.
  Creatinine <=> N-Methylhydantoin. Creatinine + H2O <=> N-Methylhydantoin + Ammonia (R02922, EC 3.5.4.21). Catalysed by cytosine/creatinine deaminase: codA.
  L-Glutamate 5-semialdehyde <=> L-Glutamate. L-Glutamate 5-semialdehyde + NAD+ + H2O <=> L-Glutamate + NADH + H+ (R00245, EC 1.2.1.88). Catalysed by RHH-type transcriptional regulator, proline utilization regulon repressor / proline dehydrogenase / delta 1-pyrroline-5-carboxylate dehydrogenase: putA.
  3'-Phosphoadenylyl sulfate <=> Adenylyl sulfate. 3'-Phosphoadenylyl sulfate + H2O <=> Adenylyl sulfate + Orthophosphate (R00508, EC 3.1.3.7). Catalysed by 3'(2'), 5'-bisphosphate nucleotidase: cysQ (ETA_29460).
  D-Galactose <=> D-Tagatose (R13545, EC 5.3.1.4). Catalysed by L-arabinose isomerase: araA.
  UDP-L-arabinose <=> UDP-L-arabinofuranose (R09009, EC 5.4.99.9). Catalysed by UDP-galactopyranose mutase: glf.
  Lactose <=> alpha-D-Glucose + D-Galactose. Lactose + H2O <=> alpha-D-Glucose + D-Galactose (R01678, EC 3.2.1.23). Catalysed by beta-galactosidase: lacZ (ETA_25680).
  Raffinose <=> Melibiose. Raffinose + H2O <=> Melibiose + D-Fructose (R02410, EC 3.2.1.26). Catalysed by beta-fructofuranosidase: scrB, cscA.
  Stachyose <=> D-Gal alpha 1->6D-Gal alpha 1->6D-Glucose. Stachyose + H2O <=> D-Gal alpha 1->6D-Gal alpha 1->6D-Glucose + D-Fructose (R03635, EC 3.2.1.26). Catalysed by beta-fructofuranosidase: scrB, cscA.
  sn-Glycerol 3-phosphate <=> Glycerone phosphate. sn-Glycerol 3-phosphate + NAD+ <=> Glycerone phosphate + NADH + H+ (R00842, EC 1.1.1.94). Catalysed by glycerol-3-phosphate dehydrogenase (NAD(P)+): gpsA (ETA_00910).
  sn-Glycerol 3-phosphate <=> Glycerone phosphate. sn-Glycerol 3-phosphate + NADP+ <=> Glycerone phosphate + NADPH + H+ (R00844, EC 1.1.1.94). Catalysed by glycerol-3-phosphate dehydrogenase (NAD(P)+): gpsA.
  sn-Glycerol 3-phosphate <=> Glycerol. ATP + Glycerol <=> ADP + sn-Glycerol 3-phosphate (R00847, EC 2.7.1.30). Catalysed by glycerol kinase: glpK (ETA_01140).
  sn-Glycerol 3-phosphate <=> Glycerone phosphate. sn-Glycerol 3-phosphate + FAD <=> Glycerone phosphate + FADH2 (R00848, EC 1.1.5.3). Catalysed by glycerol-3-phosphate dehydrogenase: glpD (ETA_32420).
  sn-Glycerol 3-phosphate <=> 1-Acyl-sn-glycerol 3-phosphate. Acyl phosphate + sn-Glycerol 3-phosphate <=> 1-Acyl-sn-glycerol 3-phosphate + Orthophosphate (R12241, EC 2.3.1.275). Catalysed by acyl phosphate:glycerol-3-phosphate acyltransferase: ETA_04190.
  1-Organyl-2-lyso-sn-glycero-3-phosphocholine <=> 1-Radyl-2-acyl-sn-glycero-3-phosphocholine. 1-Radyl-2-acyl-sn-glycero-3-phosphocholine + H2O <=> 1-Organyl-2-lyso-sn-glycero-3-phosphocholine + Carboxylate (R07387, EC 3.1.1.4). Catalysed by phospholipase A1/A2: pldA.
  1,2-Diacyl-sn-glycerol <=> Phosphatidate. ATP + 1,2-Diacyl-sn-glycerol <=> ADP + Phosphatidate (R02240, EC 2.7.1.107). Catalysed by diacylglycerol kinase (ATP): dgkA (ETA_31020).
  N-Acetyl-D-glucosamine 6-phosphate <=> D-Glucosamine 6-phosphate. N-Acetyl-D-glucosamine 6-phosphate + H2O <=> D-Glucosamine 6-phosphate + Acetate (R02059, EC 3.5.1.25). Catalysed by N-acetylglucosamine-6-phosphate deacetylase: nagA (ETA_23320).
  N-Acetyl-D-glucosamine 6-phosphate <=> N-Acetylmuramic acid 6-phosphate. (R)-Lactate + N-Acetyl-D-glucosamine 6-phosphate <=> N-Acetylmuramic acid 6-phosphate + H2O (R08555, EC 4.2.1.126). Catalysed by N-acetylmuramic acid 6-phosphate etherase: ETA_10030.
  3-(Methylthio)propanoate <=> 1,2-Dihydroxy-5-(methylthio)pent-1-en-3-one. 1,2-Dihydroxy-5-(methylthio)pent-1-en-3-one + Oxygen <=> 3-(Methylthio)propanoate + Formate + CO (R07363, EC 1.13.11.53). Catalysed by 1,2-dihydroxy-3-keto-5-methylthiopentene dioxygenase: ETA_26070.
  Pectate <=> D-Galacturonate. Pectate + H2O <=> D-Galacturonate + Pectate (R01982, EC 3.2.1.15). Catalysed by polygalacturonase: pehA.
  CDP-diacylglycerol <=> Phosphatidylglycerophosphate. CDP-diacylglycerol + sn-Glycerol 3-phosphate <=> CMP + Phosphatidylglycerophosphate (R01801, EC 2.7.8.5). Catalysed by CDP-diacylglycerol---glycerol-3-phosphate 3-phosphatidyltransferase: pgsA (ETA_20760).
  Phosphatidylglycerophosphate <=> Phosphatidylglycerol. Phosphatidylglycerophosphate + H2O <=> Phosphatidylglycerol + Orthophosphate (R02029, EC 3.1.3.27). Catalysed by phosphatidylglycerophosphatase A: pgpA (ETA_25280); phosphatidylglycerophosphatase B: pgpB (ETA_16180).
  Cardiolipin <=> Phosphatidylglycerol. 2 Phosphatidylglycerol <=> Cardiolipin + Glycerol (R07390, EC 2.7.8.-). Catalysed by cardiolipin synthase A/B: cls (ETA_15900).
  Cardiolipin <=> Phosphatidylglycerol. Phosphatidylglycerol + Phosphatidylethanolamine <=> Cardiolipin + Ethanolamine (R11062, EC 2.7.8.-). Catalysed by cardiolipin synthase C: ymdC (ETA_20670).
  D-Glucose 6-phosphate <=> D-Glucose. ATP + D-Glucose <=> ADP + D-Glucose 6-phosphate (R00299, EC 2.7.1.2). Catalysed by glucokinase: glk.
  D-Glucose 6-phosphate <=> D-Fructose 6-phosphate (R00771, EC 5.3.1.9). Catalysed by glucose-6-phosphate isomerase: pgi.
  Lactosylceramide <=> Glucosylceramide. Lactosylceramide + H2O <=> Glucosylceramide + D-Galactose (R03355, EC 3.2.1.23). Catalysed by beta-galactosidase: lacZ.
  Glutathione <=> Cys-Gly. Glutathione + H2O <=> Cys-Gly + L-Glutamate (R00494, EC 3.4.19.13). Catalysed by gamma-glutamyltranspeptidase / glutathione hydrolase: ggt (ETA_32590).
  Cys-Gly <=> Glycine + L-Cysteine. Cys-Gly + H2O <=> L-Cysteine + Glycine (R00899, EC 3.4.11.1, 3.4.11.2, 3.4.11.23, 3.4.13.-). Catalysed by leucyl aminopeptidase: pepA (ETA_03700); aminopeptidase N: pepN (ETA_21220); dipeptidase D: pepD (ETA_25990); PepB aminopeptidase: pepB (ETA_10210).
  Glutathione <=> (5-L-Glutamyl)-L-amino acid. Glutathione + L-Amino acid <=> Cys-Gly + (5-L-Glutamyl)-L-amino acid (R01262, EC 2.3.2.2). Catalysed by gamma-glutamyltranspeptidase / glutathione hydrolase: ggt.
  Glutathione <=> R-S-Glutathione. RX + Glutathione <=> Halide + R-S-Glutathione (R03522, EC 2.5.1.18). Catalysed by glutathione S-transferase: ETA_11850, gst (ETA_17850), ETA_30770.
  R-S-Glutathione <=> R-S-Cysteinylglycine. R-S-Glutathione + H2O <=> R-S-Cysteinylglycine + L-Glutamate (R03916, EC 2.3.2.2). Catalysed by gamma-glutamyltranspeptidase / glutathione hydrolase: ggt.
  R-S-Cysteinylglycine <=> S-Substituted L-cysteine. R-S-Cysteinylglycine + H2O <=> S-Substituted L-cysteine + Glycine (R04951, EC 3.4.11.1, 3.4.11.2, 3.4.11.23, 3.4.13.-). Catalysed by leucyl aminopeptidase: pepA; aminopeptidase N: pepN; dipeptidase D: pepD; PepB aminopeptidase: pepB.
  Glutathione disulfide <=> Glutathione. 2 Glutathione + NADP+ <=> Glutathione disulfide + NADPH + H+ (R00115, EC 1.8.1.7). Catalysed by glutathione reductase (NADPH): gor (ETA_33290).
  Glutathione <=> 5-Oxoproline + Cys-Gly. Glutathione <=> Cys-Gly + 5-Oxoproline (R11861, EC 4.3.2.7). Catalysed by glutathione-specific gamma-glutamylcyclotransferase: chaC (ETA_18670).
  Glutathione disulfide <=> Glutathione. Hydrogen peroxide + 2 Glutathione <=> Glutathione disulfide + 2 H2O (R00274, EC 1.11.1.9). Catalysed by glutathione peroxidase: btuE (ETA_18340).
  Glutathione disulfide <=> Glutathione. 2 Glutathione + ROOH <=> Glutathione disulfide + H2O + ROH (R12578, EC 1.11.1.27). Catalysed by glutathione-dependent peroxiredoxin: ETA_01380.

Name of this pathway: Metabolic pathways - Erwinia tasmaniensis
KEGG pathway eta01100
